One subsystem of KBase model GCF_000473995.1, a genome-scale metabolic model of Clostridium saccharobutylicum DSM 13864: 9 reactions and 17 genes.
The model file names no subsystems; reactions are grouped by the subsystem or pathway that their identifiers have in BiGG, VMH, KEGG or MetaCyc, so a group may be only a fragment of its pathway.

1. nitrite transport in via proton symport, reversible
   H+ [extracellular space] + Nitrite [extracellular space] <=> H+ [cytosol] + Nitrite [cytosol]
   Genes: CLSA_RS12820 and CLSA_RS09105

2. Cadmium-translocating P-type ATPase, EC 3.6.3.3, 3.6.3.46, 3.A.3.-.-
   H2O [cytosol] + ATP [cytosol] + Cd2+ [cytosol] => ADP [cytosol] + Phosphate [cytosol] + H+ [cytosol] + Cd2+ [extracellular space]
   Genes: CLSA_RS20590 and CLSA_RS16305

3. iron (II) transport via ABC system
   H2O [cytosol] + ATP [cytosol] + Fe2+ [extracellular space] => ADP [cytosol] + Phosphate [cytosol] + H+ [cytosol] + Fe2+ [cytosol]
   Genes: feoB [CLSA_RS18750] and feoB [CLSA_RS12540]

4. phosphate-transporting ATPase, EC 3.6.3.27, 3.A.1.7.-, 7.3.2.1
   H2O [cytosol] + ATP [cytosol] + Phosphate [extracellular space] <=> ADP [cytosol] + 2 Phosphate [cytosol] + H+ [cytosol]
   Genes: CLSA_RS06590 and pstB [CLSA_RS06605] and pstA [CLSA_RS06600] and pstC [CLSA_RS06595]

5. zinc transport via ABC system, EC 3.A.1.15.-, 7.2.2.s
   H2O [cytosol] + ATP [cytosol] + Zn2+ [extracellular space] => ADP [cytosol] + Phosphate [cytosol] + Zn2+ [cytosol] + H+ [cytosol]
   Genes: CLSA_RS17800 and CLSA_RS19250 and CLSA_RS02915 and CLSA_RS02805 and CLSA_RS19255

6. sulfate-transporting ATPase, EC 3.6.3.25
   H2O [cytosol] + ATP [cytosol] + Sulfate [extracellular space] => ADP [cytosol] + Phosphate [cytosol] + Sulfate [cytosol] + H+ [cytosol]
   Genes: cysT [CLSA_RS18740] and cysW [CLSA_RS18735] and CLSA_RS18730

7. ATP phosphohydrolase (ferric-ion-transporting), EC 3.6.3.30, 7.2.2.e
   H2O [cytosol] + ATP [cytosol] + fe3 [extracellular space] => ADP [cytosol] + Phosphate [cytosol] + H+ [cytosol] + fe3 [cytosol]

8. Mercury (Hg+2) ABC transporter
   H2O [cytosol] + ATP [cytosol] + Hg2+ [cytosol] => ADP [cytosol] + Phosphate [cytosol] + H+ [cytosol] + Hg2+ [extracellular space]
   Genes: CLSA_RS20590 and CLSA_RS16305

9. thiosulfate transport via ABC system, EC 3.6.3.25, 7.3.2.d
   H2O [cytosol] + ATP [cytosol] + H2S2O3 [extracellular space] => ADP [cytosol] + Phosphate [cytosol] + H+ [cytosol] + H2S2O3 [cytosol]
   Genes: CLSA_RS18730

Subsystem: Inorganic Ion Transport and Metabolism